Galactose metabolism - Rhodococcus sp. M8-50
KEGG pathway rhos00052
Organism: Rhodococcus sp. M8-50 (Prokaryotes > Bacteria > Actinomycetota > Rhodococcus)
Genes are placed on KEGG's reference pathway by orthology. The organism may not use every step.
Only part of this genome's gene assignments is listed here.
Class: Metabolism > Carbohydrate metabolism

Galactose degradation, Leloir pathway, galactose => alpha-D-glucose-1P (module M00632, complete in this genome)
1. D-Galactose => alpha-D-Galactose. Reaction R10619.
2. alpha-D-Galactose => alpha-D-Galactose 1-phosphate. ATP + alpha-D-Galactose <=> ADP + alpha-D-Galactose 1-phosphate (R01092, EC 2.7.1.6). Catalysed by galactokinase: galK (QWW67_10340).
3. alpha-D-Galactose 1-phosphate + UDP-glucose <=> UDP-alpha-D-galactose + D-Glucose 1-phosphate. UDP-glucose + alpha-D-Galactose 1-phosphate <=> D-Glucose 1-phosphate + UDP-alpha-D-galactose (R00955, EC 2.7.7.12). Catalysed by UDPglucose--hexose-1-phosphate uridylyltransferase: galT (QWW67_10345).
4. UDP-alpha-D-galactose <=> UDP-glucose. Reaction R00291.

Further reactions
- D-Tagatose 6-phosphate <=> D-Tagatose 1,6-bisphosphate. D-Tagatose 6-phosphate + ATP <=> D-Tagatose 1,6-bisphosphate + ADP (R03236, EC 2.7.1.11). Catalysed by ATP-dependent phosphofructokinase / diphosphate-dependent phosphofructokinase: QWW67_06145.
- D-Glucose 1-phosphate <=> alpha-D-Glucose 6-phosphate (R00959, EC 5.4.2.2). Catalysed by phosphoglucomutase: pgm (QWW67_06520).

Modules complete in this genome
- Galactose degradation, Leloir pathway, galactose => alpha-D-glucose-1P (M00632)
- UDP-Gal biosynthesis, Gal => UDP-Gal (M00554)
